# Tyrosine metabolism - Bifidobacterium longum subsp. infantis ATCC 15697 (JGI)
KEGG pathway bln00350
Organism: Bifidobacterium longum subsp. infantis ATCC 15697 (JGI) (Prokaryotes > Bacteria > Actinomycetota > Bifidobacterium)
The steps and any description are KEGG's general ones. This genome's genes are matched to them by orthology.
Class: Metabolism > Amino acid metabolism

Reactions:
- L-Tyrosine <=> 3-(4-Hydroxyphenyl)pyruvate. L-Tyrosine + 2-Oxoglutarate <=> 3-(4-Hydroxyphenyl)pyruvate + L-Glutamate (R00734, EC 2.6.1.1, 2.6.1.9). Catalysed by aspartate aminotransferase: Blon_0491, Blon_2297; histidinol-phosphate aminotransferase: Blon_0824; aspartate aminotransferase: Blon_1439.
- 3,4-Dihydroxyphenylethyleneglycol <=> 3,4-Dihydroxymandelaldehyde. 3,4-Dihydroxyphenylethyleneglycol + NAD+ <=> 3,4-Dihydroxymandelaldehyde + NADH + H+ (R04880, EC 1.1.1.1). Catalysed by acetaldehyde dehydrogenase / alcohol dehydrogenase: Blon_2241.
